Organism: Homo sapiens
Category: Metabolic

## Description
A triglyceride (TG, triacylglycerol, TAG, or triacylglyceride) is an ester derived from glycerol and three fatty acids. Triglycerides are the main constituents of body fat in humans and other animals, as well as vegetable fat. They are also present in the blood to enable the bidirectional transference of adipose fat and blood glucose from the liver, and are a major component of human skin oils. (Wikipedia) De novo biosynthesis of triglycerides is also known as the phosphatidic acid pathway, and it is mainly associated with the liver and adipose tissue. All membrane-localized enzymes are coloured dark green in the image. First, dihydroxyacetone phosphate (or glycerone phosphate) from glycolysis is used by the cytosolic enzyme glycerol-3-phosphate dehydrogenase [NAD(+)] to synthesize sn-glycerol 3-phosphate. Second, the mitochondrial outer membrane enzyme glycerol-3-phosphate acyltransferase esterifies an acyl-group to the sn-1 position of sn-glycerol 3-phosphate to form 1-acyl-sn-glycerol 3-phosphate (lysophosphatidic acid or LPA). The next three steps are localized to the endoplasmic reticulum membrane. The enzyme 1-acyl-sn-glycerol-3-phosphate acyltransferase converts LPA into phosphatidic acid (1,2-diacyl-sn-glycerol 3-phosphate) by esterifying an acyl-group to the sn-2 position of the glycerol backbone. Next, magnesium-dependent phosphatidate phosphatase catalyzes the conversion of phosphatidic acid into diacylglycerol. Last, the enzyme diacylglycerol O-acyltransferase synthesizes triacylglycerol from diacylglycerol and a fatty acyl-CoA.

## Proteins
Glycerol-3-phosphate acyltransferase 1, mitochondrial (GPAM, Q9HCL2); Glycerol-3-phosphate dehydrogenase [NAD(+)], cytoplasmic (GPD1, P21695); 1-acyl-sn-glycerol-3-phosphate acyltransferase alpha (AGPAT1, Q99943); Diacylglycerol O-acyltransferase 1 (DGAT1, O75907); Phosphatidate phosphatase LPIN1 (LPIN1, Q14693)

## Metabolites
Anteisoheptadecanoyl-CoA; Coenzyme A; DG(i-20:0/i-12:0/0:0); Dihydroxyacetone phosphate; Glycerol 3-phosphate; Hydrogen Ion; Isododecanoyl-CoA; Isoeicosanoyl-CoA; LPA(i-20:0/0:0); NAD; NADH; PA(i-20:0/i-12:0); Phosphate; TG(i-20:0/i-12:0/a-17:0); Water

## Reactions
1. NADH + Dihydroxyacetone phosphate + Hydrogen Ion => NAD + Glycerol 3-phosphate; enzyme: Glycerol-3-phosphate dehydrogenase [NAD(+)], cytoplasmic (GPD1)
2. Isoeicosanoyl-CoA + Glycerol 3-phosphate => Coenzyme A + LPA(i-20:0/0:0); enzyme: Glycerol-3-phosphate acyltransferase 1, mitochondrial (GPAM)
3. LPA(i-20:0/0:0) + Isododecanoyl-CoA => Coenzyme A + PA(i-20:0/i-12:0); enzyme: 1-acyl-sn-glycerol-3-phosphate acyltransferase alpha (AGPAT1)
4. PA(i-20:0/i-12:0) + Water => DG(i-20:0/i-12:0/0:0) + Phosphate; enzyme: Phosphatidate phosphatase LPIN1 (LPIN1)
5. Anteisoheptadecanoyl-CoA + DG(i-20:0/i-12:0/0:0) => Coenzyme A + TG(i-20:0/i-12:0/a-17:0); enzyme: Diacylglycerol O-acyltransferase 1 (DGAT1)

## Linked pathways
Glycolysis via Dihydroxyacetone phosphate

## References
PMID 18238778, PMID 21873652, PMID 16214399, PMID 8944226, PMID 24549054, PMID 7772607, PMID 14702039, PMID 17974005

Pathway: De Novo Triacylglycerol Biosynthesis TG(i-20:0/i-12:0/a-17:0) (SMP0040374, PW041278)